One subsystem of 2702.194 (emmamglass/bacterialvaginosis_interactions), a genome-scale metabolic model of Gardnerella vaginalis: 14 reactions and 10 genes.
The model file names no subsystems; reactions are grouped by the subsystem or pathway that their identifiers have in BiGG, VMH, KEGG or MetaCyc, so a group may be only a fragment of its pathway.
Identifiers like lpil:LIP_0154 are KEGG genes, often of other species, which seem to stand in for this genome's matching genes.

1. 5-Formyltetrahydrofolate Cyclo-Ligase, EC 6.3.3.2
   5-Formyltetrahydrofolate + ATP → 5-10-Methenyltetrahydrofolate + ADP + Phosphate  (cytosol)
   Genes: lpil:LIP_0154

2. Methenyltetrahydrofolate Cyclohydrolase, EC 3.5.4.9
   H+ + 10-Formyltetrahydrofolate ⇌ H2O + 5-10-Methenyltetrahydrofolate  (cytosol)
   Genes: gvg:HMPREF0421_20985

3. Methylenetetrahydrofolate Dehydrogenase (Nadp+), EC 1.5.1.5
   NADPH + 5-10-Methenyltetrahydrofolate ⇌ 5-10-Methylenetetrahydrofolate + NADP  (cytosol)
   Genes: gvg:HMPREF0421_20985

4. 5-Methyltetrahydrofolate:Nad+ Oxidoreductase, EC 1.5.1.20
   NADH + H+ + 5-10-Methylenetetrahydrofolate ⇌ 5-Methyltetrahydrofolate + NAD  (cytosol)
   Genes: gvg:HMPREF0421_20745 or gvh:HMPREF9231_0818

5. 5,10-methylenetetrahydrofolate reductase (FADH)-(NADP), EC 1.5.1.20
   NADPH + H+ + 5-10-Methylenetetrahydrofolate ⇌ NADP + 5-Methyltetrahydrofolate  (cytosol)
   Genes: gvg:HMPREF0421_20745 or gvh:HMPREF9231_0818

6. N2-Formyl-N1-(5-phospho-D-ribosyl)glycinamide formyltransferase, EC 2.1.2.2
   N-Formyl-GAR + 2 H+ + Tetrahydrofolate ⇌ H2O + 5-10-Methenyltetrahydrofolate + GAR  (cytosol)
   Genes: gvg:HMPREF0421_20872

7. 10-Formyltetrahydrofolate:L-methionyl-tRNA N-formyltransferase, EC 2.1.2.9
   L-Methionyl-tRNA + 10-Formyltetrahydrofolate ⇌ N-Formylmethionyl-tRNA + H+ + Tetrahydrofolate  (cytosol)
   Genes: thep:DYI95_004580 or gvg:HMPREF0421_20794 or tmr:Tmar_0918

8. Formate--Tetrahydrofolate Ligase, EC 6.3.4.3
   ATP + Formate + Tetrahydrofolate ⇌ ADP + Phosphate + 10-Formyltetrahydrofolate  (cytosol)
   Genes: gvg:HMPREF0421_20275

9. 5,6,7,8-Tetrahydrofolate:Nadp+ Oxidoreductase, EC 1.5.1.3
   Folate + 2 NADPH + 2 H+ ⇌ 2 NADP + Tetrahydrofolate  (cytosol)
   Genes: gvg:HMPREF0421_20548

10. 5,6,7,8-tetrahydrofolate:NADP+ oxidoreductase, EC 1.5.1.3
   NADP + Tetrahydrofolate ⇌ NADPH + H+ + Dihydrofolate  (cytosol)
   Genes: gvg:HMPREF0421_20548

11. Dihydrofolate:NAD+ oxidoreductase, EC 1.5.1.3
   NAD + Dihydrofolate ⇌ NADH + H+ + Folate  (cytosol)
   Genes: gvg:HMPREF0421_20548

12. 5,6,7,8-Tetrahydrofolate:NAD+ oxidoreductase, EC 1.5.1.3
   2 NAD + Tetrahydrofolate ⇌ 2 NADH + 2 H+ + Folate  (cytosol)
   Genes: gvg:HMPREF0421_20548

13. Dihydrofolate:NADP+ oxidoreductase, EC 1.5.1.3
   NADP + Dihydrofolate ⇌ NADPH + H+ + Folate  (cytosol)
   Genes: gvg:HMPREF0421_20548

14. 5,6,7,8-Tetrahydrofolate:NAD+ oxidoreductase, EC 1.5.1.3
   NADH + H+ + Dihydrofolate ⇌ NAD + Tetrahydrofolate  (cytosol)
   Genes: gvg:HMPREF0421_20548

Subsystem: One carbon pool by folate